Redox Metabolism in an organism or community that the file does not name
Subsystem of SRR9221964.asm1 (Gibbons-Lab/2021_microbiome_course_data), a genome-scale metabolic model of an organism or community that the file does not name. It holds 5 reactions and 6 genes.
The model file names no subsystems; reactions are grouped by the subsystem or pathway that their identifiers have in BiGG, VMH, KEGG or MetaCyc, so a group may be only a fragment of its pathway.

reaction | equation | compartment | EC | gene rule | PMID
Aldehyde dehydrogenase  formaldehyde  NAD | Formaldehyde + H2O + NAD+ → Formate + 2 H+ + NADH | cytosol | 1.2.1.46 | k141_1148_47 | -
CYTBD2 | 2 H+ [cytosol] + Menaquinol 8 [cytosol] + 0.5 O2 [cytosol] → H2O [cytosol] + 2 H+ [extracellular space] + Menaquinone 8 [cytosol] | several | - | k141_984_2 | -
Nitronate Monooxygenase | Ethanolamine + Reduced FMN + O2 → Acetaldehyde + FMN C17H19N4O9P + Nitrite + 6 H+ | cytosol | - | k141_1803_269 or k141_954_6 | -
CMCBTFL | Carboxymycobactin T (R=8 carbon, final carbon is carboxyl group) [cytosol] + Iron (Fe3+) [extracellular space] → Iron(III) chelated carboxymycobactin T (R=8 carbon, final carbon is carboxyl group) [cytosol] | several | - | k141_129_117 and k141_186_15 | -
CMCBTFU | Iron(III) chelated carboxymycobactin T (R=8 carbon, final carbon is carboxyl group) → Carboxymycobactin T (R=8 carbon, final carbon is carboxyl group) + Iron (Fe3+) + H+ | cytosol | - | k141_129_117 and k141_186_15 | -